AGORA2 Citrobacter amalonaticus Y19: Propanoate metabolism
Organism: Citrobacter amalonaticus Y19
17 reactions and 27 genes.

- (S)-propane-1,2-diol -> H2O + Propanal in the cytosol. S Propane 1 2 diol dehydratase (EC 4.2.1.28), encoded by g.240294.CDS.3844 or g.240294.CDS.3587 or g.240294.CDS.3217.
- 2-Hydroxybutyrate + NAD+ <-> 2-Oxobutanoate + H+ + NADH in the cytosol. 2-Hydroxybutyrate:NAD+ Oxidoreductase (EC 1.1.1.27), encoded by g.240294.CDS.3070.
- 2-Oxobutanoate + CoA -> Formate + Propanoyl-CoA in the cytosol. 2-Oxobutanoate formate lyase (EC 2.3.1.54), encoded by (g.240294.CDS.1775 or g.240294.CDS.2402 or g.240294.CDS.725 or g.240294.CDS.1328 or g.240294.CDS.4595) or g.240294.CDS.1328.
- H2O + Oxaloacetate + Propanoyl-CoA -> 2-methylcitrate(3-) + CoA + H+ in the cytosol. 2-Methylcitrate Synthase (EC 2.3.3.5), encoded by g.240294.CDS.4636 or g.240294.CDS.4817.
- 2-methylcitrate(3-) -> (Z)-but-2-ene-1,2,3-tricarboxylate + H2O in the cytosol. 2-methylcitrate dehydratase (EC 4.2.1.79), encoded by g.240294.CDS.4285.
- (Z)-but-2-ene-1,2,3-tricarboxylate + H2O <-> (2S,3R)-3-hydroxybutane-1,2,3-tricarboxylate in the cytosol. 2-Methylisocitrate Dehydratase (EC 4.2.1.99), encoded by g.240294.CDS.3077.
- (2S,3R)-3-hydroxybutane-1,2,3-tricarboxylate <-> Pyruvate + Succinate in the cytosol. methylisocitrate lyase (EC 4.1.3.30), encoded by g.240294.CDS.4677.
- Malonyl-CoA + Pyruvate <-> Acetyl-CoA + Oxaloacetate in the cytosol. Malonyl CoA pyruvate carboxytransferase, encoded by g.240294.CDS.1327.
- (S)-methylmalonyl-CoA(5-) + Pyruvate <-> Oxaloacetate + Propanoyl-CoA in the cytosol. S 2 Methyl 3 oxopropanoyl CoA pyruvate carboxyltransferase, encoded by g.240294.CDS.1327.
- phosphate + Propanoyl-CoA -> CoA + Propanoyl phosphate in the cytosol. Phosphate acetyltransferase (EC 2.3.1.8), encoded by g.240294.CDS.2667.
- ADP + Propanoyl phosphate <-> ATP + Propionate in the cytosol. Propionate kinase (EC 2.7.2.1), encoded by (g.240294.CDS.1615 or g.240294.CDS.2289) or g.240294.CDS.1615 or g.240294.CDS.3137 or g.240294.CDS.1615.
- ATP + CoA + Propionate -> ADP + phosphate + Propanoyl-CoA in the cytosol. Acetate Coenzyme A Ligase (ADP-Forming) (EC 6.2.1.13), encoded by g.240294.CDS.588 and g.240294.CDS.4436.
- ATP + CoA + Propionate -> AMP + Propanoyl-CoA + Diphosphate in the cytosol. Acetyl Coenzyme A Synthase (Propionate) (EC 6.2.1.17), encoded by g.240294.CDS.4436.
- 3-hydroxypropionate + NAD+ <-> H+ + 3-oxopropanoate + NADH in the cytosol. 3-Hydroxypropionate Dehydrogenase (EC 1.1.1.59), encoded by g.240294.CDS.4524.
- CoA + 3-oxopropanoate + NADP+ <-> H+ + Malonyl-CoA + NADPH in the cytosol. 3-Oxopropanoate:NADP+ oxidoreductase (decarboxylating, CoA-acetylating), encoded by g.240294.CDS.373 or g.240294.CDS.2611.
- Acetoacetate + ATP + CoA -> Acetoacetyl-CoA + AMP + Diphosphate in the cytosol. Acetoacetyl Coenzyme A:Acetate Coa-Transferase (EC 6.2.1.16), encoded by unknown gene and (g.240294.CDS.1563 or g.240294.CDS.1771).
- Succinyl-CoA <-> (R)-methylmalonyl-CoA(5-) in the cytosol. Methylmalonyl-CoA mutase (EC 5.4.99.2), encoded by g.240294.CDS.4079.

Genes: g.240294.CDS.3844, g.240294.CDS.3587, g.240294.CDS.3217, g.240294.CDS.3070, g.240294.CDS.4524, g.240294.CDS.1563, g.240294.CDS.1771, g.240294.CDS.588, g.240294.CDS.4436, g.240294.CDS.1327, g.240294.CDS.4285, g.240294.CDS.4677, g.240294.CDS.4636, g.240294.CDS.4817, g.240294.CDS.3077, g.240294.CDS.4079, g.240294.CDS.373, g.240294.CDS.2611, g.240294.CDS.1775, g.240294.CDS.2402, g.240294.CDS.725, g.240294.CDS.1328, g.240294.CDS.4595, g.240294.CDS.1615, g.240294.CDS.2289, g.240294.CDS.3137, g.240294.CDS.2667